Sulfur metabolism in an organism or community that the file does not name
Subsystem of Pseudomonas_E_sp_S36_bc31_testmultiplegenomes (TheMEMOLab/SalmonMicrobialGenomeAtlas_SMGA), a genome-scale metabolic model of an organism or community that the file does not name. It holds 9 reactions and 18 genes.

- ATP + GTP + H2O + sulfate => 5-adenylyl sulfate(2-) + GDP + phosphate + Diphosphate in the cytosol. Sulfate adenyltransferase (EC 2.7.7.4), encoded by Pseudomonas_E_sp._S36_bc31__testmultiplegenomes.RAST.CDS.3213 and Pseudomonas_E_sp._S36_bc31__testmultiplegenomes.RAST.CDS.3214.
- AMP + FAD + 2 H+ + Sulfite <=> 5-adenylyl sulfate(2-) + FADH2 in the cytosol. AMP,sulfite:(FAD) oxidoreductase, encoded by Pseudomonas_E_sp._S36_bc31__testmultiplegenomes.RAST.CDS.1616 and (Pseudomonas_E_sp._S36_bc31__testmultiplegenomes.RAST.CDS.1617 or Pseudomonas_E_sp._S36_bc31__testmultiplegenomes.RAST.CDS.1618).
- O-Acetyl-L-serine + thiosulfate(2-) <=> Acetate + S-sulfocysteine in the cytosol. O3-Acetyl-L-serine acetate-lyase (adding hydrogen sulfide) (EC 2.5.1.47), encoded by Pseudomonas_E_sp._S36_bc31__testmultiplegenomes.RAST.CDS.5952.
- 3 H2O + Hydrogen sulfide + 3 NADP+ <=> 5 H+ + 3 NADPH + Sulfite in the cytosol. sulfite reductase (NADPH2) (EC 1.8.1.2), encoded by Pseudomonas_E_sp._S36_bc31__testmultiplegenomes.RAST.CDS.4014 and Pseudomonas_E_sp._S36_bc31__testmultiplegenomes.RAST.CDS.772.
- hydrogen cyanide + thiosulfate(2-) <=> H+ + Sulfite + thiocyanate in the cytosol. Thiosulfate Sulfurtransferase, encoded by (Pseudomonas_E_sp._S36_bc31__testmultiplegenomes.RAST.CDS.4605 or Pseudomonas_E_sp._S36_bc31__testmultiplegenomes.RAST.CDS.3606) or Pseudomonas_E_sp._S36_bc31__testmultiplegenomes.RAST.CDS.4823.
- 2-Oxoglutarate + O2 + Taurine => Aminoacetaldehyde + CO2 + H+ + Sulfite + Succinate in the cytosol. Taurine dioxygenase (EC 1.14.11.17), encoded by Pseudomonas_E_sp._S36_bc31__testmultiplegenomes.RAST.CDS.3994 or Pseudomonas_E_sp._S36_bc31__testmultiplegenomes.RAST.CDS.3888.
- Reduced FMN + O2 + Taurine => Aminoacetaldehyde + FMN + H2O + H+ + Sulfite in the cytosol. FMN-dependent monooxygenase taurine, encoded by Pseudomonas_E_sp._S36_bc31__testmultiplegenomes.RAST.CDS.2398 or Pseudomonas_E_sp._S36_bc31__testmultiplegenomes.RAST.CDS.4536.
- H2O + Phosphoadenosine phosphosulfate + Reduced thioredoxin => AMP + 2 H+ + phosphate + Sulfite + Oxidized thioredoxin in the cytosol. AMP,sulfite:thioredoxin-disulfide oxidoreductase(adenosine-5-phosphosulfate-forming), encoded by Pseudomonas_E_sp._S36_bc31__testmultiplegenomes.RAST.CDS.2255.
- H+ + NADPH + Oxidized thioredoxin <=> NADP+ + Reduced thioredoxin in the cytosol. Thioredoxin reductase (EC 1.8.1.9), encoded by Pseudomonas_E_sp._S36_bc31__testmultiplegenomes.RAST.CDS.3203 or Pseudomonas_E_sp._S36_bc31__testmultiplegenomes.RAST.CDS.2658.